Riboflavin metabolism in Mycoplasma hyorhinis SK76
Subsystem of Path2Models BMID000000142786, a genome-scale metabolic model of Mycoplasma hyorhinis SK76. It holds 3 reactions and 1 gene.
The model assigns no subsystems; reactions are grouped by the KEGG pathway of their KEGG reaction, so a group may be only a fragment of its pathway. Arrows are two-way because the pipeline did not curate directions.

1. ATP:FMN adenylyltransferase, EC 2.7.7.2
   H(+) + ATP + flavin mononucleotide <=> diphosphate(3-) + FAD  (intracellular)
   Genes: MOS_611

2. ATP:riboflavin 5'-phosphotransferase, EC 2.7.1.26
   H(+) + flavin mononucleotide + ADP <=> riboflavin + ATP  (intracellular)
   Genes: MOS_611

3. CTP:riboflavin 5'-phosphotransferase, EC 2.7.1.161
   H(+) + CDP + flavin mononucleotide <=> riboflavin + CTP(3-)  (intracellular)
   Genes: MOS_611